# Cardiolipin Biosynthesis CL(8:0/17:0/23:0/23:0) (SMP0224086, PW225780)

Organism: Homo sapiens
Category: Metabolite Pathway / Metabolic

## Description
Cardiolipin (CL) is an important component of the inner mitochondrial membrane where it constitutes about 20% of the total lipid composition. It is essential for the optimal function of numerous enzymes that are involved in mitochondrial energy metabolism (Wikipedia). Cardiolipin biosynthesis occurs mainly in the mitochondria, but there also exists an alternative synthesis route for CDP-diacylglycerol that takes place in the endoplasmic reticulum. This second route may supplement this pathway. All membrane-localized enzymes are coloured dark green in the image. First, dihydroxyacetone phosphate (or glycerone phosphate) from glycolysis is used by the cytosolic enzyme glycerol-3-phosphate dehydrogenase [NAD(+)] to synthesize sn-glycerol 3-phosphate. Second, the mitochondrial outer membrane enzyme glycerol-3-phosphate acyltransferase esterifies an acyl-group to the sn-1 position of sn-glycerol 3-phosphate to form 1-acyl-sn-glycerol 3-phosphate (lysophosphatidic acid or LPA). Third, the enzyme 1-acyl-sn-glycerol-3-phosphate acyltransferase converts LPA into phosphatidic acid (PA or 1,2-diacyl-sn-glycerol 3-phosphate) by esterifying an acyl-group to the sn-2 position of the glycerol backbone. PA is then transferred to the inner mitochondrial membrane to continue cardiolipin synthesis. Fourth, magnesium-dependent phosphatidate cytidylyltransferase catalyzes the conversion of PA into CDP-diacylglycerol. Fifth, CDP-diacylglycerol--glycerol-3-phosphate 3-phosphatidyltransferase synthesizes phosphatidylglycerophosphate (PGP). Sixth, phosphatidylglycerophosphatase and protein-tyrosine phosphatase dephosphorylates PGP to form phosphatidylglycerol (PG). Last, cardiolipin synthase catalyzes the synthesis of cardiolipin by transferring a phosphatidyl group from a second CDP-diacylglycerol to PG. It requires a divalent metal cation cofactor.

## References
PMID 16678169, PMID 21173190, PMID 22409430, PMID 16460752, PMID 24549054, PMID 7772607, PMID 14702039, PMID 17974005